adenosine deoxyribonucleotides de novo biosynthesis II in an organism or community that the file does not name
Subsystem of SRR22360819_bin.20 (ParkinsonLab/Chicken_microbiome), a genome-scale metabolic model of an organism or community that the file does not name. It holds 16 reactions and 2 genes.

1. ATP:2'-deoxy-5-hydroxymethylcytidine-5'-diphosphate phosphotransferase (rxn00107_c0), EC 2.7.4.6
   ATP + 2'-Deoxy-5-hydroxymethylcytidine-5'-diphosphate ⇌ ADP + 2'-Deoxy-5-hydroxymethylcytidine-5'-triphosphate  (cytosol)
   Genes: k141_40544_1358_1996

2. ATP:UDP phosphotransferase (rxn00117_c0), EC 2.7.4.6
   ATP + UDP ⇌ ADP + UTP  (cytosol)
   Genes: k141_40544_1358_1996

3. Anaerobic Uridine desoxribonucleotide-triphosphate reductase (rxn90016_c0), EC 1.1.98.6
   H+ + UTP + Formate → H2O + CO2 + dUTP  (cytosol)
   Genes: k141_64673_753_2903

4. ATP:dUDP phosphotransferase (rxn01678_c0), EC 2.7.4.6
   ATP + dUDP ⇌ ADP + dUTP  (cytosol)
   Genes: k141_40544_1358_1996

5. ATP:GDP phosphotransferase (rxn00237_c0), EC 2.7.4.6
   ATP + GDP ⇌ ADP + GTP  (cytosol)
   Genes: k141_40544_1358_1996

6. ATP:nucleoside-diphosphate phosphotransferase (rxn00238_c0), EC 2.7.4.6
   ATP + NDP ⇌ ADP + NTP  (cytosol)
   Genes: k141_40544_1358_1996

7. ATP:CDP phosphotransferase (rxn00409_c0), EC 2.7.4.6
   ATP + CDP ⇌ ADP + CTP  (cytosol)
   Genes: k141_40544_1358_1996

8. Anaerobic Cytosine desoxribonucleotide-triphosphate reductase (rxn90014_c0), EC 1.1.98.6
   H+ + Formate + CTP → H2O + CO2 + dCTP  (cytosol)
   Genes: k141_64673_753_2903

9. ATP:dCDP phosphotransferase (rxn01673_c0), EC 2.7.4.6
   ATP + dCDP ⇌ ADP + dCTP  (cytosol)
   Genes: k141_40544_1358_1996

10. ATP:IDP phosphotransferase (rxn00515_c0), EC 2.7.4.6
   ATP + IDP ⇌ ADP + ITP  (cytosol)
   Genes: k141_40544_1358_1996

11. ATP:dADP phosphotransferase (rxn00839_c0), EC 2.7.4.6
   ATP + dADP ⇌ ADP + dATP  (cytosol)
   Genes: k141_40544_1358_1996

12. ATP:dGDP phosphotransferase (rxn01353_c0), EC 2.7.4.6
   ATP + dGDP ⇌ ADP + dGTP  (cytosol)
   Genes: k141_40544_1358_1996

13. ATP:dTDP phosphotransferase (rxn01512_c0), EC 2.7.4.6
   ATP + dTDP ⇌ ADP + TTP  (cytosol)
   Genes: k141_40544_1358_1996

14. ATP:dIDP phosphotransferase (rxn02517_c0), EC 2.7.4.6
   ATP + dIDP ⇌ ADP + dITP  (cytosol)
   Genes: k141_40544_1358_1996

15. Anaerobic Adenosine desoxribonucleotide-triphosphate reductase (rxn90013_c0), EC 1.1.98.6
   H+ + ATP + Formate → H2O + CO2 + dATP  (cytosol)
   Genes: k141_64673_753_2903

16. Anaerobic Guanine desoxribonucleotide-triphosphate reductase (rxn90015_c0), EC 1.1.98.6
   H+ + GTP + Formate → H2O + CO2 + dGTP  (cytosol)
   Genes: k141_64673_753_2903

Genes: k141_40544_1358_1996, k141_64673_753_2903